One subsystem of Gut microbiome atlas model msp_1046, a genome-scale metabolic model of Clostridium tertium (metagenomic species pangenome msp_1046): 10 reactions.
The model file names no subsystems; reactions are grouped by the subsystem or pathway that their identifiers have in BiGG, VMH, KEGG or MetaCyc, so a group may be only a fragment of its pathway.

1. ATP:4-amino-5-hydroxymethyl-2-methylpyrimidine 5-phosphotransferase, EC 2.7.1.49
   ATP + Toxopyrimidine → ADP + 4-Amino-5-phosphomethyl-2-methylpyrimidine  (cytosol)

2. ATP:4-amino-2-methyl-5-phosphomethylpyrimidine phosphotransferase, EC 2.7.4.7
   ATP + 4-Amino-5-phosphomethyl-2-methylpyrimidine ⇌ ADP + 4-Amino-2-methyl-5-diphosphomethylpyrimidine  (cytosol)

3. 2-Methyl-4-amino-5-hydroxymethylpyrimidine-diphosphate:4-methyl-5-, EC 2.5.1.3
   H+ + 4-Methyl-5--2-phosphoethyl-thiazole + 4-Amino-2-methyl-5-diphosphomethylpyrimidine ⇌ PPi + Thiamine phosphate  (cytosol)

4. thiamin phosphatase, extracellular, EC 3.1.3.-, 3.1.3.2
   H2O + Thiamine phosphate → Phosphate + H+ + Thiamin  (cytosol)

5. ATP:thiamin pyrophosphotransferase, EC 2.7.6.2
   ATP + Thiamin → AMP + TPP  (cytosol)

6. Thiamin diphosphate phosphohydrolase, EC 3.6.1.15
   H2O + TPP → Phosphate + H+ + Thiamine phosphate  (cytosol)

7. ATP:thiamin pyrophosphotransferase, EC 2.7.4.15, 2.7.6.2
   ATP + TPP ⇌ ADP + Thiamin triphosphate  (cytosol)

8. ATP:4-methyl-5-(2-hydroxyethyl)-thiazole 2-phosphotransferase, EC 2.7.1.50
   ATP + 4-Methyl-5--2-hydroxyethyl-thiazole → ADP + 4-Methyl-5--2-phosphoethyl-thiazole  (cytosol)

9. 1-Deoxy-D-xylulose-5-phosphate pyruvate-lyase (carboxylating), EC 2.2.1.7
   Pyruvate + H+ + Glyceraldehyde3-phosphate → CO2 + 1-deoxy-D-xylulose5-phosphate  (cytosol)

10. L-cysteine:[ThiI] sulfurtransferase, EC 2.8.1.7
   L-Cysteine + C15811 ⇌ L-Alanine + C15812  (cytosol)

Subsystem: Thiamine metabolism